Lactobacillus farciminis strain 8-2 (Tjmoutinho/Lactobacillus): Glyoxylate and dicarboxylate metabolism
Organism: Companilactobacillus farciminis
7 reactions and 5 genes.
The model file names no subsystems; reactions are grouped by the subsystem or pathway that their identifiers have in BiGG, VMH, KEGG or MetaCyc, so a group may be only a fragment of its pathway.

1. (R)-Glycerate:NAD+ oxidoreductase (rxn01280_c), EC 1.1.1.60
   NAD + Glycerate ⇌ NADH + H+ + Tartronate semialdehyde  (cytosol)
   Genes: 1612_._31_._peg_._2022 or 1612_._31_._peg_._2022

2. (R)-Glycerate:NADP+ oxidoreductase (rxn01281_c), EC 1.1.1.60
   NADP + Glycerate ⇌ NADPH + H+ + Tartronate semialdehyde  (cytosol)
   Genes: 1612_._31_._peg_._2022 or 1612_._31_._peg_._2022

3. glycine synthase (rxn00908_c), EC 1.4.4.2, 1.8.1.4, 2.1.2.10
   NAD + Glycine + Tetrahydrofolate ⇌ NADH + CO2 + NH3 + 5-10-Methylenetetrahydrofolate  (cytosol)
   Genes: 1612_._31_._peg_._392

4. 2-Phosphoglycolate phosphohydrolase (rxn00980_c), EC 3.1.3.18
   H2O + 2-Phosphoglycolate → Phosphate + Glycolate  (cytosol)
   Genes: 1612_._31_._peg_._2482

5. Glycolate:NADP+ oxidoreductase (rxn00324_c), EC 1.1.1.26, 1.1.1.79
   NADP + Glycolate ⇌ NADPH + Glyoxalate + H+  (cytosol)
   Genes: 1612_._31_._peg_._759 and 1612_._31_._peg_._759

6. Glycolate:NAD+ oxidoreductase (rxn00512_c), EC 1.1.1.26, 1.1.1.29, 1.1.99.14
   NAD + Glycolate ⇌ NADH + Glyoxalate + H+  (cytosol)
   Genes: (1612_._31_._peg_._759 and 1612_._31_._peg_._759) or 1612_._31_._peg_._759

7. hydroxypyruvate carboxy-lyase (glycolaldehyde-forming) (rxn01014_c), EC 4.1.1.40
   H+ + Hydroxypyruvate ⇌ CO2 + Glycolaldehyde  (cytosol)
   Genes: 1612_._31_._peg_._1348

Genes: 1612_._31_._peg_._2022, 1612_._31_._peg_._759, 1612_._31_._peg_._392, 1612_._31_._peg_._2482, 1612_._31_._peg_._1348